biolog_gapfilled (CRISPR-CARB/Rhodobacter_sphaeroides_GEMs): Exchange and demand reactions
Organism: Cereibacter sphaeroides
361 reactions.

Boundary reactions, extracellular, both ways: L Arginine e; L Histidine e; L Lysine e; L Cysteine e; L Glutamine e; L Leucine e; L Isoleucine e; L Valine e; L Methionine e; Ala Ala e; GSH_e; Oxidized glutathione e; Calomide_e; Cu2_e; Zn2_e; Mn2_e; Fe2_e; Co2_e; Heme_e; H2S2O3_e; Sulfate_e; Molybdate_e; Putrescine_e; Spermidine_e; BET_e; L Proline e; Choline_e; Maltose_e; Sorbitol_e; D Mannitol e; Glycerol_e; D Ribose e; Xylose_e; D Fructose e; Phosphate_e; L Glutamate e; L Aspartate e; L Asparagine e; H2O_e; NH3_e; Na_e; Ca2_e; CO2_e; O2_e; Succinate_e; L Malate e; Fumarate_e; Pyruvate_e; 2 Oxobutyrate e; 2 Oxovalerate e; 3 UMP e; Gp_e; 3 CMP e; D Alanine e; L Alanine e; Glycine_e; D Mannose e; L alanine D glutamate meso 2 6 diaminoheptanedioate D alanine e; Thiamin_e; Iron (Fe3+); Glycerol 3 phosphate e; Ni2_e; D Glucose e; Acetate_e; L Phenylalanine e; L Tryptophan e; L Serine e; Glyoxalate_e; Formate_e; Formaldehyde_e; Urea_e; beta Alanine e; Uracil_e; Cytosine_e; Benzoate_e; D Lactate e; L Lactate e; D Malate e; Mg_e; GLCN_e; Glucuronate_e; K_e; Adenine_e; Thymine_e; Guanine_e; Riboflavin_e; HYXN_e; XAN_e; Hydrouracil_e; Cobinamide_e; Taurine_e; Glycerate_e; Ethanol_e; H2_e; D Phenylalanine e; Nitrite_e; Nitrate_e; N2_e; Propionate_e; D Lyxitol e; L Cysteate e; D Aspartate e; 2 3 Cyclic AMP e; 2 3 Cyclic UMP e; 2 3 Cyclic GMP e; Phosphocholine_e; Ribitol; Glycolate_e; 2 Oxoglutarate e; 4 Hydroxy 2 oxoglutarate e; D Altronate e; Cys Gly e; Hippurate_e; Chitobiose_e; R 1 Aminopropan 2 yl phosphate e; D Citramalate e; 3 Phosphoglycerate e; H2S_e; BIOT_e; Niacin_e; Photon; DMSO_e; Methyl sulfide e; Methanol_e; 5 Methylthioadenosine e; Glycolaldehyde_e; MTTL_e; meso Tartrate e; 4 Coumarate e; Selenide_e; 5 Methylcytosine e; Aminoacetaldehyde_e; Aminoethanol_e; Dethiobiotin_e; 5 Deoxyadenosine e; H_e; 3 Sulfopyruvate e; 4 Aminobutanal e; D Proline e; Sulfite_e; 2 Hydroxybutyrate e; Citraconate; CPD1278; 3 Oxalomalate e; Palatinose_e; Tartrate_e; Citramalate; Dextrin_e; 4 Hydroxyphenylacetate e; Tyramine_e.
Boundary reactions, extracellular, both ways: ACTN_e; 5 Aminopentanoate e; Malonate_e; GABA_e; D Galacturonate e; Uridine_e; Inosine_e; Thymidine_e; Butyrate_e; Acetoacetate_e; S 3 Hydroxybutanoate e; 5 Dehydrogluconate e; D Galactonolactone e; CPD1344; L alanylglycine e; CPD1350; CPD1353; CPD1356; Urate_e; Xanthosine_e; Guanosine_e; Cytidine; N Acetyl D glucosamine e; Agmatine_e; Citrulline_e; D Glutamate e; L Tyrosine e; CPD1380; Gly Met e; CPD1386; Gly Gln e; CPD1392; CPD1395; Ala Leu e; Ala His e; CPD1404; Ala Gln e; CPD1410; CPD1413; CPD1416; Allantoin_e; Histamine_e; D Serine e; D Lysine e; D Asparagine e; Triphosphate_e; PPi_e; Carbamoylphosphate_e; 2 Phospho D glycerate e; GMP_e; Phosphoenolpyruvate_e; D glucose 6 phosphate e; D Glucosamine phosphate e; CMP_e; D mannose 6 phosphate e; phosphoserine_e; UMP_e; dTMP_e; Trimetaphosphate_e; Glycerol 2 phosphate e; 2 Phosphoglycolate e; 6 Phospho D gluconate e; 3 5 Cyclic CMP e; Phosphoarginine_e; D O Phosphoserine e; Phosphotyrosine_e; Phosphocreatine; Phosphoethanolamine_e; S_e; D Cysteine e; Tetrathionate_e; 2 Deoxy D glucose 6 phosphate e; 2 Deoxy D glucose e; Glycogen_e; Hydracrylic_acid; Creatine; Fosfonet; L Threonine phosphate e; Cystathionine; D Methionine e; Hypotaurine; D Mucic acid e; CPD1524; Trehalose; D Mannose e; Galactitol; L-Arabinose; N Acetyl D glucosamine e; D-Glucarate; Succinate_e; D-Galactose; L-Aspartate; L-Proline; D-Alanine; D-Serine; Formate_e; D Mannitol e; L-Glutamate; D-Sorbitol; Glycerol_e; L-Fucose; Glucuronate_e; GLCN_e; Glycerol 3 phosphate e; D-Xylose; L-Lactate; D glucose 6 phosphate e; Maltose_e; Melibiose C12H22O11; Thymidine_e; D-Galactonate; D-Ribose; L-Rhamnose; D Fructose e; Acetate_e; D-Glucose; L-Asparagine; Sucrose C12H22O11; Uridine_e; (S)-Propane-1,2-diol; 2 Oxoglutarate e; Lactose C12H22O11; L-Glutamine; Maltotriose C18H32O16; Deoxyadenosine; Adenosine; D-Glucose 1-phosphate; D-Fructose 6-phosphate; Inosine_e; Citrate; Myo-Inositol; Fumarate_e; Propionate_e; D-Galactarate; Glycolate_e; D-Malate; L-Malate; L-Serine; L-Threonine; L-Alanine; Acetoacetate_e; N-Acetyl-D-mannosamine; D Galacturonate e; Phenethylamine; Aminoethanol_e; Tyramine_e; L-Lyxose; Pyruvate_e; L-Galactonate; N-Acetylneuraminate.
Boundary reactions, extracellular, both ways: D-Allose; GABA_e; Butyrate_e; Decanoate (n-C10:0); 5 Dehydrogluconate e; Hexanoate (n-C6:0); L-tartrate; L-Leucine; L-Lysine; L-Methionine; L-Arginine; Glycine_e; L-Histidine; L-Homoserine; L-Isoleucine; Ornithine; L-Phenylalanine; L-Valine; Putrescine_e; Dihydroxyacetone; L-Cysteine; NH3_e; Nitrite_e; Nitrate_e; Urea_e; L-Tryptophan; L-Tyrosine; Agmatine_e; N-Acetyl-D-galactosamine; D-Glucosamine; Uracil_e; Adenine_e; Cytidine; Cytosine_e; Guanine_e; Guanosine_e; Thymine_e; XAN_e; Xanthosine_e; Allantoin_e; 2 3 Cyclic AMP e; Phosphate_e; 3 AMP C10H12N5O7P; GMP_e; 2 3 Cyclic GMP e; Gp_e; CMP_e; 2',3'-Cyclic CMP; D Glucosamine phosphate e; 3 CMP e; UMP_e; 2 3 Cyclic UMP e; D mannose 6 phosphate e; O-Phospho-L-serine; L Threonine phosphate e; 3 UMP e; Phosphotyrosine_e; Myo-Inositol hexakisphosphate; Ethanol_e.
Boundary reactions, cytosol, both ways: Biomass.
Boundary reactions, cytosol, leaves the system: Calomide_c.